Pathway: Metabolic pathways - Polymorphum gilvum (part 6 of 9)
KEGG pathway pgv01100
Organism: Polymorphum gilvum (Prokaryotes > Bacteria > Alphaproteobacteria > Polymorphum)
The steps and any description are KEGG's general ones. This genome's genes are matched to them by orthology.

Further reactions
* Pyruvate <=> Oxaloacetate. ATP + Pyruvate + HCO3- <=> ADP + Orthophosphate + Oxaloacetate (R00344, EC 6.4.1.1). Catalysed by pyruvate carboxylase: SL003B_0402.
* 2-Oxoglutarate <=> L-Glutamate. L-Glutamate + NADP+ + H2O <=> 2-Oxoglutarate + Ammonia + NADPH + H+ (R00248, EC 1.4.1.13, 1.4.1.3, 1.4.1.4). Catalysed by glutamate dehydrogenase (NAD(P)+): SL003B_1085; glutamate dehydrogenase (NADP+): SL003B_2272; glutamate synthase (NADPH) large chain: gltB (SL003B_0848); glutamate synthase (NADPH) small chain: SL003B_0847.
* 5'-Methylthioadenosine <=> S-Methyl-5-thio-D-ribose 1-phosphate. 5'-Methylthioadenosine + Orthophosphate <=> Adenine + S-Methyl-5-thio-D-ribose 1-phosphate (R01402, EC 2.4.2.28). Catalysed by 5'-methylthioadenosine phosphorylase: SL003B_1175; purine-nucleoside/S-methyl-5'-thioadenosine phosphorylase / adenosine deaminase: SL003B_1194.
* S-Methyl-5-thio-D-ribose 1-phosphate <=> S-Methyl-5-thio-D-ribulose 1-phosphate (R04420, EC 5.3.1.23). Catalysed by methylthioribose-1-phosphate isomerase: mtnA (SL003B_1151).
* Geranylgeranyl diphosphate <=> Prephytoene diphosphate. 2 Geranylgeranyl diphosphate <=> Diphosphate + Prephytoene diphosphate (R02065, EC 2.5.1.32). Catalysed by 15-cis-phytoene synthase: SL003B_2207.
* Prephytoene diphosphate <=> 15-cis-Phytoene. Prephytoene diphosphate <=> Diphosphate + 15-cis-Phytoene (R04218, EC 2.5.1.32). Catalysed by 15-cis-phytoene synthase: SL003B_2207.
* trans-Anhydromevalonate 5-phosphate <=> Isopentenyl phosphate. trans-Anhydromevalonate 5-phosphate <=> Isopentenyl phosphate + CO2 (R12895, EC 4.1.1.126). Catalysed by flavin prenyltransferase: SL003B_0558.
* Phosphoenolpyruvate <=> Pyruvate. ATP + Pyruvate <=> ADP + Phosphoenolpyruvate (R00200, EC 2.7.1.40). Catalysed by pyruvate kinase: pyk (SL003B_0863).
* (5S,6S)-6-Amino-5-hydroxycyclohexa-1,3-diene-1-carboxylate <=> (1R,6S)-6-Amino-5-oxocyclohex-2-ene-1-carboxylate (R09707, EC 5.3.3.17). Catalysed by trans-2,3-dihydro-3-hydroxyanthranilate isomerase: SL003B_1390.
* 5-Methylphenazine-1-carboxylate <=> Pyocyanine. 5-Methylphenazine-1-carboxylate + NADH + Oxygen <=> Pyocyanine + NAD+ + CO2 + H2O (R11346, EC 1.14.13.218). Catalysed by 5-methylphenazine-1-carboxylate 1-monooxygenase: SL003B_3095.
* D-Lysine <=> 6-Amino-2-oxohexanoate (R13034). Catalysed by D-lysine oxidase: SL003B_1592.
* D-Ribulose 1,5-bisphosphate <=> 2-Phosphoglycolate + 3-Phospho-D-glycerate. D-Ribulose 1,5-bisphosphate + Oxygen <=> 3-Phospho-D-glycerate + 2-Phosphoglycolate (R03140, EC 4.1.1.39). Catalysed by ribulose-bisphosphate carboxylase large chain: rbcL; ribulose-bisphosphate carboxylase small chain: cbbS.
* 2-Phosphoglycolate <=> Glycolate. 2-Phosphoglycolate + H2O <=> Glycolate + Orthophosphate (R01334, EC 3.1.3.18). Catalysed by phosphoglycolate phosphatase: SL003B_0984, SL003B_1776, gph1 (SL003B_1788), SL003B_2759, SL003B_3286.
* Glycolate + Oxygen <=> Glyoxylate + Hydrogen peroxide (R00475, EC 1.1.3.15). Catalysed by glycolate dehydrogenase FAD-linked subunit: SL003B_3477; glycolate dehydrogenase FAD-binding subunit: SL003B_3476; glycolate dehydrogenase iron-sulfur subunit: SL003B_3474.
* Glyoxylate + L-Glutamate <=> 2-Oxoglutarate + Glycine. Glycine + 2-Oxoglutarate <=> Glyoxylate + L-Glutamate (R00372, EC 2.6.1.44). Catalysed by alanine-glyoxylate transaminase / serine-glyoxylate transaminase / serine-pyruvate transaminase: SL003B_4273.
* Glyoxylate <=> Glycine. L-Alanine + Glyoxylate <=> Pyruvate + Glycine (R00369, EC 2.6.1.44). Catalysed by alanine-glyoxylate transaminase / serine-glyoxylate transaminase / serine-pyruvate transaminase: SL003B_4273.
* Hydroxypyruvate <=> D-Glycerate. D-Glycerate + NADP+ <=> Hydroxypyruvate + NADPH + H+ (R01392, EC 1.1.1.79, 1.1.1.81). Catalysed by glyoxylate/hydroxypyruvate reductase: SL003B_0973; glyoxylate/succinic semialdehyde reductase: SL003B_2452.
* D-Ribulose 1-phosphate <=> Glycerone phosphate. D-Ribulose 1-phosphate <=> Glycerone phosphate + Glycolaldehyde (R12696, EC 4.1.2.17). Catalysed by L-fuculose-phosphate aldolase: fucA (SL003B_2651).
* Demethylmenaquinol <=> Menaquinol. Demethylmenaquinol + S-Adenosyl-L-methionine <=> Menaquinol + S-Adenosyl-L-homocysteine (R09736, EC 2.1.1.163). Catalysed by demethylmenaquinone methyltransferase / 2-methoxy-6-polyprenyl-1,4-benzoquinol methylase: ubiE.
* 2-Polyprenyl-6-methoxyphenol <=> 2-Methoxy-6-all-trans-polyprenyl-1,4-benzoquinol. 2-Polyprenyl-6-methoxyphenol + Oxygen <=> 2-Methoxy-6-all-trans-polyprenyl-1,4-benzoquinol + H2O (R12658, EC 1.14.13.-). Catalysed by 2-octaprenyl-6-methoxyphenol hydroxylase: SL003B_0111, ubiF (SL003B_2242).
* beta-D-Glucuronoside <=> D-Glucuronate. H2O + beta-D-Glucuronoside <=> D-Glucuronate + Alcohol (R01478, EC 3.2.1.31). Catalysed by beta-glucuronidase: SL003B_3198.
* D-Xylulose <=> D-Xylulose 5-phosphate. ATP + D-Xylulose <=> ADP + D-Xylulose 5-phosphate (R01639, EC 2.7.1.17). Catalysed by xylulokinase: SL003B_0751.
* trans-Cinnamate <=> cis-3-(3-Carboxyethenyl)-3,5-cyclohexadiene-1,2-diol. trans-Cinnamate + Oxygen + NADH + H+ <=> cis-3-(3-Carboxyethenyl)-3,5-cyclohexadiene-1,2-diol + NAD+ (R06783, EC 1.14.12.19). Catalysed by 3-phenylpropionate/trans-cinnamate dioxygenase ferredoxin reductase component: SL003B_0452, SL003B_2136, SL003B_3178, SL003B_4079, SL003B_4108.
* trans-3-Hydroxycinnamate <=> trans-2,3-Dihydroxycinnamate. trans-3-Hydroxycinnamate + Oxygen + NADH + H+ <=> trans-2,3-Dihydroxycinnamate + H2O + NAD+ (R06787, EC 1.14.13.127). Catalysed by 3-(3-hydroxy-phenyl)propionate hydroxylase: SL003B_3055.
* (GlcNAc)4 (Man)3 (Asn)1 <=> (GlcNAc)5 (Man)3 (Asn)1. UDP-N-acetyl-D-glucosamine + G00015 <=> UDP + G00019 (R05986, EC 2.4.1.144). Catalysed by beta-1,4-mannosyl-glycoprotein beta-1,4-N-acetylglucosaminyltransferase: SL003B_4280.
* (GlcA)2 (GlcNAc)1 (S)1 <=> (GlcA)1 (GlcNAc)1 (S)1. G13040 + H2O <=> G09660 + D-Glucuronate (R07818, EC 3.2.1.31). Catalysed by beta-glucuronidase: SL003B_3198.
* Coproporphyrin III <=> Fe-coproporphyrin III. Fe-coproporphyrin III + 2 H+ <=> Coproporphyrin III + Fe2+ (R11329, EC 4.99.1.9). Catalysed by protoporphyrin/coproporphyrin ferrochelatase: hemH.
* Oxaloacetate <=> L-Aspartate. L-Aspartate + 2-Oxoglutarate <=> Oxaloacetate + L-Glutamate (R00355, EC 2.6.1.1). Catalysed by aspartate aminotransferase: aatA.
* Biphenyl <=> cis-2,3-Dihydro-2,3-dihydroxybiphenyl. Biphenyl + Oxygen + NADH + H+ <=> cis-2,3-Dihydro-2,3-dihydroxybiphenyl + NAD+ (R05263, EC 1.14.12.18). Catalysed by biphenyl 2,3-dioxygenase subunit alpha: bphAa (SL003B_4095); biphenyl 2,3-dioxygenase subunit beta: bphAb (SL003B_4096); biphenyl 2,3-dioxygenase ferredoxin component: SL003B_4097.
* Biphenyl <=> cis-2,3-Dihydro-2,3-dihydroxybiphenyl. Biphenyl + Oxygen + NADPH + H+ <=> cis-2,3-Dihydro-2,3-dihydroxybiphenyl + NADP+ (R05264, EC 1.14.12.18). Catalysed by biphenyl 2,3-dioxygenase subunit alpha: bphAa; biphenyl 2,3-dioxygenase subunit beta: bphAb; biphenyl 2,3-dioxygenase ferredoxin component: SL003B_4097.
* cis-2,3-Dihydro-2,3-dihydroxybiphenyl <=> Biphenyl-2,3-diol. cis-2,3-Dihydro-2,3-dihydroxybiphenyl + NAD+ <=> Biphenyl-2,3-diol + NADH + H+ (R05239, EC 1.3.1.56). Catalysed by cis-2,3-dihydrobiphenyl-2,3-diol dehydrogenase: SL003B_4098.
* 4-Chlorobiphenyl <=> cis-2,3-Dihydro-2,3-dihydroxy-4'-chlorobiphenyl. 4-Chlorobiphenyl + Oxygen + NADH + H+ <=> cis-2,3-Dihydro-2,3-dihydroxy-4'-chlorobiphenyl + NAD+ (R05261, EC 1.14.12.18). Catalysed by biphenyl 2,3-dioxygenase subunit alpha: bphAa; biphenyl 2,3-dioxygenase subunit beta: bphAb; biphenyl 2,3-dioxygenase ferredoxin component: SL003B_4097.
* 4-Chlorobiphenyl <=> cis-2,3-Dihydro-2,3-dihydroxy-4'-chlorobiphenyl. 4-Chlorobiphenyl + Oxygen + NADPH + H+ <=> cis-2,3-Dihydro-2,3-dihydroxy-4'-chlorobiphenyl + NADP+ (R05262, EC 1.14.12.18). Catalysed by biphenyl 2,3-dioxygenase subunit alpha: bphAa; biphenyl 2,3-dioxygenase subunit beta: bphAb; biphenyl 2,3-dioxygenase ferredoxin component: SL003B_4097.
* cis-2,3-Dihydro-2,3-dihydroxy-4'-chlorobiphenyl <=> 2,3-Dihydroxy-4'-chlorobiphenyl. cis-2,3-Dihydro-2,3-dihydroxy-4'-chlorobiphenyl + NAD+ <=> 2,3-Dihydroxy-4'-chlorobiphenyl + NADH + H+ (R05241, EC 1.3.1.56). Catalysed by cis-2,3-dihydrobiphenyl-2,3-diol dehydrogenase: SL003B_4098.
* Glycine <=> 5-Aminolevulinate. Succinyl-CoA + Glycine <=> 5-Aminolevulinate + CoA + CO2 (R00830, EC 2.3.1.37). Catalysed by 5-aminolevulinate synthase: hemA (SL003B_2021).
* Sirohydrochlorin <=> Siroheme. Siroheme + 2 H+ <=> Fe2+ + Sirohydrochlorin (R02864, EC 4.99.1.4). Catalysed by uroporphyrin-III C-methyltransferase / precorrin-2 dehydrogenase / sirohydrochlorin ferrochelatase: cysG.
* N-Acetyl-L-citrulline <=> L-Citrulline. N-Acetyl-L-citrulline + H2O <=> Acetate + L-Citrulline (R09107, EC 3.5.1.16). Catalysed by acetylornithine deacetylase: argE.
* Anthraniloyl-CoA <=> 2-Methylquinolin-4-ol. Anthraniloyl-CoA + 2 Malonyl-CoA <=> 2-Methylquinolin-4-ol + 3 CO2 + 3 CoA (R12049, EC 2.3.1.-). Catalysed by acyl carrier protein: acpP (SL003B_2403).
* Indoleglycerol phosphate <=> Indole. Indoleglycerol phosphate <=> Indole + D-Glyceraldehyde 3-phosphate (R02340, EC 4.2.1.20). Catalysed by tryptophan synthase alpha chain: SL003B_0050; tryptophan synthase beta chain: trpB.
* 7-Cyano-7-carbaguanine <=> 7-Aminomethyl-7-carbaguanine. 7-Aminomethyl-7-carbaguanine + 2 NADP+ <=> 7-Cyano-7-carbaguanine + 2 NADPH + 2 H+ (R07605, EC 1.7.1.13). Catalysed by 7-cyano-7-deazaguanine reductase: SL003B_3641.
* Acetate <=> Acetyl-CoA. ATP + Acetate + CoA <=> AMP + Diphosphate + Acetyl-CoA (R00235, EC 6.2.1.1). Catalysed by acetyl-CoA synthetase: SL003B_0087, SL003B_0169, acs (SL003B_0383), SL003B_1091, SL003B_3145.
* 5,10-Methylenetetrahydrofolate <=> 5-Methyltetrahydrofolate. 5-Methyltetrahydrofolate + NAD+ <=> 5,10-Methylenetetrahydrofolate + NADH + H+ (R07168, EC 1.5.1.54). Catalysed by methylenetetrahydrofolate reductase (NADH): SL003B_1306, SL003B_2671, metF (SL003B_2776).
* 5-Aminopentanal <=> 5-Aminopentanoate. 5-Aminopentanal + NAD+ + H2O <=> 5-Aminopentanoate + NADH + H+ (R12215, EC 1.2.1.19). Catalysed by aminobutyraldehyde dehydrogenase: SL003B_3841.
* L-Tryptophan <=> Tryptamine. L-Tryptophan <=> Tryptamine + CO2 (R00685, EC 4.1.1.105, 4.1.1.28). Catalysed by aromatic-L-amino-acid/L-tryptophan decarboxylase: SL003B_3591.
* 2-trans,6-trans-Farnesal <=> Farnesoic acid. 2-trans,6-trans-Farnesal + NAD+ + H2O <=> Farnesoic acid + NADH + H+ (R08146, EC 1.2.1.3). Catalysed by aldehyde dehydrogenase (NAD+): SL003B_3527.
* N-Formyl-L-glutamate <=> L-Glutamate. N-Formyl-L-glutamate + H2O <=> Formate + L-Glutamate (R00525, EC 3.5.1.68). Catalysed by N-formylglutamate deformylase: SL003B_4272.
* (S)-Malate <=> Glyoxylate. (S)-Malate + CoA <=> Acetyl-CoA + H2O + Glyoxylate (R00472, EC 2.3.3.9). Catalysed by malate synthase: SL003B_3006.
* Pimeloyl-[acyl-carrier protein] <=> 8-Amino-7-oxononanoate. Pimeloyl-[acyl-carrier protein] + L-Alanine <=> 8-Amino-7-oxononanoate + Acyl-carrier protein + CO2 (R10124, EC 2.3.1.47). Catalysed by 8-amino-7-oxononanoate synthase: SL003B_2787.
* Pimeloyl-CoA <=> 8-Amino-7-oxononanoate. Pimeloyl-CoA + L-Alanine <=> 8-Amino-7-oxononanoate + CoA + CO2 (R03210, EC 2.3.1.47). Catalysed by 8-amino-7-oxononanoate synthase: SL003B_2787.
* 2-Hydroxychromene-2-carboxylate <=> trans-o-Hydroxybenzylidenepyruvate. trans-o-Hydroxybenzylidenepyruvate <=> 2-Hydroxychromene-2-carboxylate (R05137, EC 5.99.1.4). Catalysed by 2-hydroxychromene-2-carboxylate isomerase: SL003B_4081, SL003B_4106.
* trans-o-Hydroxybenzylidenepyruvate <=> Salicylaldehyde. Salicylaldehyde + Pyruvate <=> trans-o-Hydroxybenzylidenepyruvate + H2O (R05136, EC 4.1.2.45). Catalysed by trans-o-hydroxybenzylidenepyruvate hydratase-aldolase: SL003B_4082, SL003B_4105.
* L-Threonine <=> 2-Oxobutanoate. L-Threonine <=> 2-Oxobutanoate + Ammonia (R00996, EC 4.3.1.19). Catalysed by threonine dehydratase: SL003B_1487, SL003B_1907, SL003B_3513.
* N-Acetyl-D-mannosamine 6-phosphate <=> N-Acetylneuraminate 9-phosphate. N-Acetylneuraminate 9-phosphate + Orthophosphate <=> N-Acetyl-D-mannosamine 6-phosphate + Phosphoenolpyruvate + H2O (R04435, EC 2.5.1.56). Catalysed by N-acetylneuraminate synthase: SL003B_2768.
* L-Tyrosine <=> Tyramine. L-Tyrosine <=> Tyramine + CO2 (R00736, EC 4.1.1.28). Catalysed by aromatic-L-amino-acid/L-tryptophan decarboxylase: SL003B_3591.
* Ammonia <=> L-Glutamine. ATP + L-Glutamate + Ammonia <=> ADP + Orthophosphate + L-Glutamine (R00253, EC 6.3.1.2). Catalysed by glutamine synthetase: glnA3 (SL003B_2058), SL003B_3523, SL003B_3525, ipuC (SL003B_3558).
* (2R)-3-Sulfolactate <=> 3-Sulfopyruvate. (2R)-3-Sulfolactate + NAD+ <=> 3-Sulfopyruvate + NADH + H+ (R07136, EC 1.1.1.37). Catalysed by malate dehydrogenase: mdh.
* 3-Oxopropanoate <=> Acetyl-CoA. 3-Oxopropanoate + CoA + NAD+ <=> Acetyl-CoA + CO2 + NADH + H+ (R00705, EC 1.2.1.18, 1.2.1.27). Catalysed by malonate-semialdehyde dehydrogenase (acetylating) / methylmalonate-semialdehyde dehydrogenase: SL003B_2876.
* 3-Oxopropanoate <=> Acetyl-CoA. 3-Oxopropanoate + CoA + NADP+ <=> Acetyl-CoA + CO2 + NADPH + H+ (R00706, EC 1.2.1.18). Catalysed by malonate-semialdehyde dehydrogenase (acetylating) / methylmalonate-semialdehyde dehydrogenase: SL003B_2876.
* Trimethylamine <=> 2-(Methylthio)ethanesulfonate. Trimethylamine + Coenzyme M <=> 2-(Methylthio)ethanesulfonate + Dimethylamine (R09124, EC 2.1.1.250). Catalysed by trimethylamine---corrinoid protein Co-methyltransferase: SL003B_2785.
* D-Galacturonate <=> D-Tagaturonate (R01983, EC 5.3.1.12). Catalysed by glucuronate isomerase: SL003B_2441.
* Acetoacetate <=> (R)-3-Hydroxybutanoate. (R)-3-Hydroxybutanoate + NAD+ <=> Acetoacetate + NADH + H+ (R01361, EC 1.1.1.30). Catalysed by 3-hydroxybutyrate dehydrogenase: SL003B_0330.
* Uracil <=> (Z)-3-Ureidoacrylate peracid. Uracil + Reduced FMN + Oxygen <=> (Z)-3-Ureidoacrylate peracid + FMN (R09936, EC 1.14.99.46). Catalysed by flavin reductase: SL003B_1596.
* (Z)-3-Ureidoacrylate peracid <=> (Z)-3-Peroxyaminoacrylate. (Z)-3-Ureidoacrylate peracid + H2O <=> (Z)-3-Peroxyaminoacrylate + Carbamate (R09947, EC 3.5.1.110). Catalysed by ureidoacrylate peracid hydrolase: SL003B_3138, SL003B_3828.
* 3-Aminopropanal <=> beta-Alanine. 3-Aminopropanal + NAD+ + H2O <=> beta-Alanine + NADH + H+ (R00904, EC 1.2.1.3). Catalysed by aldehyde dehydrogenase (NAD+): SL003B_3527.
* 1D-myo-Inositol 3-phosphate <=> myo-Inositol. 1D-myo-Inositol 3-phosphate + H2O <=> myo-Inositol + Orthophosphate (R01187, EC 3.1.3.25). Catalysed by myo-inositol-1(or 4)-monophosphatase: SL003B_0900, SL003B_3190, SL003B_3412.
* N4-Acetylaminobutanal <=> 4-Acetamidobutanoate. N4-Acetylaminobutanal + NAD+ + H2O <=> 4-Acetamidobutanoate + NADH + H+ (R05050, EC 1.2.1.3). Catalysed by aldehyde dehydrogenase (NAD+): SL003B_3527.
* gamma-L-Glutamylputrescine <=> gamma-Glutamyl-gamma-aminobutyraldehyde. gamma-L-Glutamylputrescine + H2O + Oxygen <=> gamma-Glutamyl-gamma-aminobutyraldehyde + Ammonia + Hydrogen peroxide (R07415, EC 1.4.3.-). Catalysed by gamma-glutamylputrescine oxidase: SL003B_1289, SL003B_1515.
* 5-Hydroxy-L-tryptophan <=> Serotonin. 5-Hydroxy-L-tryptophan <=> Serotonin + CO2 (R02701, EC 4.1.1.28). Catalysed by aromatic-L-amino-acid/L-tryptophan decarboxylase: SL003B_3591.
* 3,4-Dihydroxy-L-phenylalanine <=> Dopamine. 3,4-Dihydroxy-L-phenylalanine <=> Dopamine + CO2 (R02080, EC 4.1.1.28). Catalysed by aromatic-L-amino-acid/L-tryptophan decarboxylase: SL003B_3591.
* 1-Acyl-sn-glycerol 3-phosphate <=> Phosphatidate. Phosphatidate + CoA <=> 1-Acyl-sn-glycerol 3-phosphate + Acyl-CoA (R02241, EC 2.3.1.51). Catalysed by 1-acyl-sn-glycerol-3-phosphate acyltransferase: SL003B_0133.
* cis-4-Hydroxy-D-proline <=> 1-Pyrroline-4-hydroxy-2-carboxylate. cis-4-Hydroxy-D-proline + Acceptor <=> 1-Pyrroline-4-hydroxy-2-carboxylate + Reduced acceptor (R11428, EC 1.5.99.-). Catalysed by D-hydroxyproline dehydrogenase subunit beta: SL003B_3033.
* 2,5-Dioxopentanoate <=> 2-Oxoglutarate. 2,5-Dioxopentanoate + NADP+ + H2O <=> 2-Oxoglutarate + NADPH + H+ (R00264, EC 1.2.1.3). Catalysed by aldehyde dehydrogenase (NAD+): SL003B_3527.
* (S)-1-Pyrroline-5-carboxylate <=> L-Proline. L-Proline + NAD+ <=> (S)-1-Pyrroline-5-carboxylate + NADH + H+ (R01248, EC 1.5.1.2). Catalysed by pyrroline-5-carboxylate reductase: proC.
* Prephenate <=> 3-(4-Hydroxyphenyl)pyruvate. Prephenate + NAD+ <=> 3-(4-Hydroxyphenyl)pyruvate + CO2 + NADH + H+ (R01728, EC 1.3.1.12). Catalysed by cyclohexadieny/prephenate dehydrogenase: SL003B_0212.
* L-Arogenate <=> L-Tyrosine. L-Arogenate + NAD+ <=> L-Tyrosine + CO2 + NADH + H+ (R00732, EC 1.3.1.43). Catalysed by cyclohexadieny/prephenate dehydrogenase: SL003B_0212.
* 4,5-Dihydroxyphthalate <=> 3,4-Dihydroxybenzoate. 4,5-Dihydroxyphthalate <=> 3,4-Dihydroxybenzoate + CO2 (R01635, EC 4.1.1.55). Catalysed by 4,5-dihydroxyphthalate decarboxylase: SL003B_1108.
* Siroheme <=> 12,18-Didecarboxysiroheme. Siroheme <=> 12,18-Didecarboxysiroheme + 2 CO2 (R12000, EC 4.1.1.111). Catalysed by siroheme decarboxylase: nirH (SL003B_0570), SL003B_0571, SL003B_0572.
* Dihydrolipoylprotein <=> Enzyme N6-(dihydrolipoyl)lysine. Dihydrolipoylprotein + Lipoyl-carrier protein E2 <=> Glycine cleavage system H + Enzyme N6-(dihydrolipoyl)lysine (R12432, EC 2.3.1.204). Catalysed by lipoyl-[GcvH]:protein N-lipoyltransferase: SL003B_2462.
* L-Arogenate <=> L-Phenylalanine. L-Arogenate <=> L-Phenylalanine + H2O + CO2 (R00691, EC 4.2.1.51). Catalysed by prephenate dehydratase: SL003B_4294; chorismate mutase / prephenate dehydratase: SL003B_0214.
* N-Acetyl-D-mannosamine <=> N-Acetylneuraminate. N-Acetylneuraminate + Orthophosphate <=> N-Acetyl-D-mannosamine + Phosphoenolpyruvate + H2O (R01804, EC 2.5.1.56). Catalysed by N-acetylneuraminate synthase: SL003B_2768.
* UDP-glucose <=> UDP-6-sulfoquinovose. UDP-glucose + Sulfite <=> UDP-6-sulfoquinovose + H2O (R05775, EC 3.13.1.1). Catalysed by UDP-sulfoquinovose synthase: SL003B_1791.
* L-Ornithine <=> Putrescine. L-Ornithine <=> Putrescine + CO2 (R00670, EC 4.1.1.17). Catalysed by ornithine decarboxylase: SL003B_1311, SL003B_2999.
* Methanol <=> Formaldehyde. Methanol + 2 Ferricytochrome cL <=> Formaldehyde + 2 Ferrocytochrome cL + 2 H+ (R01146, EC 1.1.2.10). Catalysed by lanthanide-dependent methanol dehydrogenase: SL003B_1016.
* D-Glucose 1-phosphate <=> D-Glucose 6-phosphate (R08639, EC 5.4.2.2). Catalysed by phosphomannomutase / phosphoglucomutase: SL003B_3676.
* Hexadecanoic acid <=> Palmitoyl-CoA. ATP + Hexadecanoic acid + CoA <=> AMP + Palmitoyl-CoA + Diphosphate (R01280, EC 6.2.1.3). Catalysed by long-chain-fatty-acid---CoA ligase: fadD3 (SL003B_0831), SL003B_1078, lcfA (SL003B_1460), SL003B_2517.
* Ubiquinone + NADH + H+ => Ubiquinol + NAD+. Ubiquinone + NADH + H+ + 4 H+ <=> Ubiquinol + NAD+ + 4 H+ (R11945, EC 7.1.1.2). Catalysed by NADH-quinone oxidoreductase subunit A: SL003B_2067; NADH-quinone oxidoreductase subunit B: nuoB1 (SL003B_2068); NADH-quinone oxidoreductase subunit C: SL003B_2069; NADH-quinone oxidoreductase subunit D: nuoD1 (SL003B_2070); NADH-quinone oxidoreductase subunit E: nuoE (SL003B_2072); NADH-quinone oxidoreductase subunit F: nuoF (SL003B_2073); NADH-quinone oxidoreductase subunit G: SL003B_2074; NADH-quinone oxidoreductase subunit H: nuoH1 (SL003B_2075); NADH-quinone oxidoreductase subunit I: nuoI1 (SL003B_2077); NADH-quinone oxidoreductase subunit J: nuoJ (SL003B_2078); NADH-quinone oxidoreductase subunit K: nuoK (SL003B_2079); NADH-quinone oxidoreductase subunit L: SL003B_2080; NADH-quinone oxidoreductase subunit M: SL003B_2081; NADH-quinone oxidoreductase subunit N: nuoN (SL003B_2082).
* D-Ribose 5-phosphate <=> 5-Phospho-alpha-D-ribose 1-diphosphate. ATP + D-Ribose 5-phosphate <=> AMP + 5-Phospho-alpha-D-ribose 1-diphosphate (R01049, EC 2.7.6.1). Catalysed by ribose-phosphate pyrophosphokinase: SL003B_1095, SL003B_1191.
* Thiosulfate <=> Sulfate. Thiosulfate + 5 H2O + 8 Ferricytochrome c <=> 2 Sulfate + 8 Ferrocytochrome c + 10 H+ (R10151). Catalysed by L-cysteine S-thiosulfotransferase: SL003B_2697; L-cysteine S-thiosulfotransferase: SL003B_2698; S-sulfosulfanyl-L-cysteine sulfohydrolase: SL003B_2699; sulfane dehydrogenase subunit SoxC: SL003B_2700; sulfur-oxidizing protein SoxY: soxZ (SL003B_1010), SL003B_1324, SL003B_2695; sulfur-oxidizing protein SoxZ: soxZ (SL003B_2696); S-disulfanyl-L-cysteine oxidoreductase SoxD: SL003B_2701.
* Hydrogen sulfide <=> Sulfur. Hydrogen sulfide + 2 Ferricytochrome c <=> Sulfur + 2 Ferrocytochrome c + 2 H+ (R09499, EC 1.8.2.3). Catalysed by sulfide dehydrogenase [flavocytochrome c] flavoprotein chain: SL003B_2703.
* 2-Oxoadipate <=> Glutaryl-CoA. 2-Oxoadipate + CoA + NAD+ <=> Glutaryl-CoA + CO2 + NADH + H+ (R01933, EC 1.2.1.-). Catalysed by dihydrolipoyl dehydrogenase: SL003B_2318, SL003B_4229; 2-oxoglutarate dehydrogenase E2 component (dihydrolipoamide succinyltransferase): sucB.
* 3-Dehydroshikimate <=> 3,4-Dihydroxybenzoate. 3-Dehydroshikimate <=> 3,4-Dihydroxybenzoate + H2O (R01627, EC 4.2.1.118). Catalysed by 3-dehydroshikimate dehydratase: SL003B_2504.
* 6-Deoxy-6-sulfo-D-fructose <=> 6-Deoxy-6-sulfo-D-fructose 1-phosphate. ATP + 6-Deoxy-6-sulfo-D-fructose <=> ADP + 6-Deoxy-6-sulfo-D-fructose 1-phosphate (R10970, EC 2.7.1.184). Catalysed by sulfofructose kinase: SL003B_2372.
* Malonyl-[acyl-carrier protein] + Hexadecanoyl-[acp] <=> 3-Oxostearoyl-[acp]. Hexadecanoyl-[acp] + Malonyl-[acyl-carrier protein] <=> 3-Oxostearoyl-[acp] + Acyl-carrier protein + CO2 (R07762, EC 2.3.1.179, 2.3.1.41). Catalysed by 3-oxoacyl-[acyl-carrier-protein] synthase I: fabB; 3-oxoacyl-[acyl-carrier-protein] synthase II: SL003B_2402.
* 3-Oxostearoyl-[acp] <=> (3R)-3-Hydroxyoctadecanoyl-[acyl-carrier protein]. 3-Oxostearoyl-[acp] + NADPH + H+ <=> (3R)-3-Hydroxyoctadecanoyl-[acyl-carrier protein] + NADP+ (R07763, EC 1.1.1.100). Catalysed by 3-oxoacyl-[acyl-carrier protein] reductase: fabG, SL003B_1484, SL003B_2341, SL003B_2404, SL003B_2533, SL003B_3812.
* (3R)-3-Hydroxyoctadecanoyl-[acyl-carrier protein] <=> (2E)-Octadecenoyl-[acp]. (3R)-3-Hydroxyoctadecanoyl-[acyl-carrier protein] <=> (2E)-Octadecenoyl-[acp] + H2O (R07764, EC 2.3.1.-, 4.2.1.-). Catalysed by 3-hydroxyacyl-[acyl-carrier-protein] dehydratase: fabZ.
* (2E)-Octadecenoyl-[acp] <=> Octadecanoyl-[acyl-carrier protein]. (2E)-Octadecenoyl-[acp] + NADH + H+ <=> Octadecanoyl-[acyl-carrier protein] + NAD+ (R07765, EC 1.3.1.9). Catalysed by enoyl-[acyl-carrier protein] reductase I: SL003B_0064, fabI.
* Retinol <=> Retinal. Retinol + NAD+ <=> Retinal + NADH + H+ (R02124, EC 1.1.1.1). Catalysed by S-(hydroxymethyl)glutathione dehydrogenase / alcohol dehydrogenase: SL003B_1013.
* CoA <=> Acyl-carrier protein. CoA + Apo-[acyl-carrier protein] <=> Adenosine 3',5'-bisphosphate + Acyl-carrier protein (R01625, EC 2.7.8.7). Catalysed by holo-[acyl-carrier protein] synthase: acpS (SL003B_1896).
* Pantetheine 4'-phosphate <=> Dephospho-CoA. Dephospho-CoA + H2O <=> Pantetheine 4'-phosphate + AMP (R03036, EC 3.6.1.9). Catalysed by nucleoside triphosphate diphosphatase: mazG (SL003B_2297).
* Acetyl-CoA <=> Malonyl-CoA. Malonyl-CoA <=> Acetyl-CoA + CO2 (R00233, EC 4.1.1.9). Catalysed by malonyl-CoA decarboxylase: SL003B_3074.
* Acetoacetyl-CoA <=> Acetoacetate. Succinyl-CoA + Acetoacetate <=> Succinate + Acetoacetyl-CoA (R00410, EC 2.8.3.5). Catalysed by 3-oxoacid CoA-transferase subunit A: SL003B_3518; 3-oxoacid CoA-transferase subunit B: SL003B_3517.
* Acetoacetyl-CoA <=> (S)-3-Hydroxybutanoyl-CoA. (S)-3-Hydroxybutanoyl-CoA + NADP+ <=> Acetoacetyl-CoA + NADPH + H+ (R01976, EC 1.1.1.157). Catalysed by 3-hydroxybutyryl-CoA dehydrogenase: SL003B_0118.
* (S)-3-Hydroxybutanoyl-CoA <=> (R)-3-Hydroxybutanoyl-CoA (R03276, EC 5.1.2.3). Catalysed by 3-hydroxyacyl-CoA dehydrogenase / enoyl-CoA hydratase / 3-hydroxybutyryl-CoA epimerase: SL003B_2514, fadB.
* (R)-3-Hydroxybutanoyl-CoA <=> Poly-beta-hydroxybutyrate. n (R)-3-Hydroxybutanoyl-CoA <=> Poly-beta-hydroxybutyrate + n CoA (R04254, EC 2.3.1.304). Catalysed by poly[(R)-3-hydroxyalkanoate] polymerase subunit PhaC: SL003B_0470, SL003B_0620, SL003B_2662.
* Poly-beta-hydroxybutyrate <=> (R)-3-((R)-3-Hydroxybutanoyloxy)butanoate. Poly-beta-hydroxybutyrate + H2O <=> Poly[(R)-3-hydroxybutanoate]x + (R)-3-((R)-3-Hydroxybutanoyloxy)butanoate (R05118, EC 3.1.1.75). Catalysed by poly(3-hydroxybutyrate) depolymerase: SL003B_0026.
* 3-Oxopropanoate <=> beta-Alanine. L-Alanine + 3-Oxopropanoate <=> Pyruvate + beta-Alanine (R00907, EC 2.6.1.18). Catalysed by beta-alanine--pyruvate transaminase: SL003B_2290.
* 3-Oxopropanoate <=> beta-Alanine. beta-Alanine + 2-Oxoglutarate <=> 3-Oxopropanoate + L-Glutamate (R00908, EC 2.6.1.19). Catalysed by 4-aminobutyrate aminotransferase / (S)-3-amino-2-methylpropionate transaminase / 5-aminovalerate transaminase: SL003B_0718.
* Propanoyl-CoA <=> Propanoyl phosphate. Propanoyl-CoA + Orthophosphate <=> Propanoyl phosphate + CoA (R00921, EC 2.3.1.8). Catalysed by phosphate acetyltransferase: SL003B_0619.
* Methylmalonate <=> (R)-Methylmalonyl-CoA. Methylmalonate + CoA + ATP <=> (R)-Methylmalonyl-CoA + AMP + Diphosphate (R03383, EC 6.2.1.-). Catalysed by malonyl-CoA/methylmalonyl-CoA synthetase: SL003B_3075.
* Propanoyl-CoA <=> Enzyme N6-(S-propyldihydrolipoyl)lysine. Propanoyl-CoA + Enzyme N6-(dihydrolipoyl)lysine <=> CoA + Enzyme N6-(S-propyldihydrolipoyl)lysine (R10998, EC 2.3.1.168). Catalysed by 2-oxoisovalerate dehydrogenase E2 component (dihydrolipoyl transacylase): SL003B_1084.
* 2-Chloro-3-oxoadipate <=> 2,5-Dichloro-4-oxohex-2-enedioate. 2,5-Dichloro-4-oxohex-2-enedioate + 2 NADH + 2 H+ <=> 2-Chloro-3-oxoadipate + Hydrochloric acid + 2 NAD+ (R06848, EC 1.3.1.32). Catalysed by maleylacetate reductase: tftE (SL003B_1104).
* 2,5-Dichloro-4-oxohex-2-enedioate <=> 2,5-Dichloro-carboxymethylenebut-2-en-4-olide. 2,5-Dichloro-carboxymethylenebut-2-en-4-olide + H2O <=> 2,5-Dichloro-4-oxohex-2-enedioate (R06835, EC 3.1.1.45). Catalysed by carboxymethylenebutenolidase: SL003B_3313.
* L-Glutamate <=> L-Glutamine. L-Glutamine + H2O <=> L-Glutamate + Ammonia (R00256, EC 3.5.1.2, 6.3.5.5). Catalysed by carbamoyl-phosphate synthase large subunit: carB; carbamoyl-phosphate synthase small subunit: SL003B_1263; phosphoribosylformylglycinamidine synthase subunit PurQ / glutaminase: purQ.
* L-Glutamate <=> D-Glutamate (R00260, EC 5.1.1.3). Catalysed by glutamate racemase: murI (SL003B_1569).
* 2-Oxoglutarate <=> L-Glutamate. 2 L-Glutamate + NADP+ <=> L-Glutamine + 2-Oxoglutarate + NADPH + H+ (R00114, EC 1.4.1.13). Catalysed by glutamate synthase (NADPH) large chain: gltB; glutamate synthase (NADPH) small chain: SL003B_0847.
* L-Glutamate <=> (S)-1-Pyrroline-5-carboxylate. (S)-1-Pyrroline-5-carboxylate + NAD+ + 2 H2O <=> L-Glutamate + NADH + H+ (R00707, EC 1.2.1.88). Catalysed by RHH-type transcriptional regulator, proline utilization regulon repressor / proline dehydrogenase / delta 1-pyrroline-5-carboxylate dehydrogenase: SL003B_3701.
* 2-Oxoglutarate <=> L-Glutamate. L-Glutamate + NAD+ + H2O <=> 2-Oxoglutarate + Ammonia + NADH + H+ (R00243, EC 1.4.1.2, 1.4.1.3). Catalysed by glutamate dehydrogenase (NAD(P)+): SL003B_1085; glutamate dehydrogenase: SL003B_0150.
* Glyoxylate <=> Glycolate. Glycolate + NADP+ <=> Glyoxylate + NADPH + H+ (R00465, EC 1.1.1.79). Catalysed by glyoxylate/hydroxypyruvate reductase: SL003B_0973; glyoxylate/succinic semialdehyde reductase: SL003B_2452.
* (4R)-4-Hydroxy-2-oxoglutarate <=> L-erythro-4-Hydroxyglutamate. L-erythro-4-Hydroxyglutamate + 2-Oxoglutarate <=> (4R)-4-Hydroxy-2-oxoglutarate + L-Glutamate (R05052, EC 2.6.1.1). Catalysed by aspartate aminotransferase: aatA.
* L-erythro-4-Hydroxyglutamate <=> L-1-Pyrroline-3-hydroxy-5-carboxylate. L-1-Pyrroline-3-hydroxy-5-carboxylate + NAD+ + 2 H2O <=> L-erythro-4-Hydroxyglutamate + NADH + H+ (R04444, EC 1.2.1.88). Catalysed by RHH-type transcriptional regulator, proline utilization regulon repressor / proline dehydrogenase / delta 1-pyrroline-5-carboxylate dehydrogenase: SL003B_3701.
* L-erythro-4-Hydroxyglutamate <=> L-1-Pyrroline-3-hydroxy-5-carboxylate. L-1-Pyrroline-3-hydroxy-5-carboxylate + NADP+ + 2 H2O <=> L-erythro-4-Hydroxyglutamate + NADPH + H+ (R04445, EC 1.2.1.88). Catalysed by RHH-type transcriptional regulator, proline utilization regulon repressor / proline dehydrogenase / delta 1-pyrroline-5-carboxylate dehydrogenase: SL003B_3701.
* L-erythro-4-Hydroxyglutamate <=> L-4-Hydroxyglutamate semialdehyde. L-erythro-4-Hydroxyglutamate + NADH + H+ <=> L-4-Hydroxyglutamate semialdehyde + NAD+ + H2O (R05051, EC 1.2.1.88). Catalysed by RHH-type transcriptional regulator, proline utilization regulon repressor / proline dehydrogenase / delta 1-pyrroline-5-carboxylate dehydrogenase: SL003B_3701.
